Pathway: Sulfur cycle - Azospirillum sp. TSH100
KEGG pathway azs01320
Organism: Azospirillum sp. TSH100 (Prokaryotes > Bacteria > Alphaproteobacteria > Azospirillum)
The steps and any description are KEGG's general ones. This genome's genes are matched to them by orthology.
Class: Pathway map

[Assimilatory sulfate reduction, sulfate => H2S (module M00176, partly present)]
(1) Sulfate => Adenylyl sulfate. ATP + Sulfate <=> Diphosphate + Adenylyl sulfate (R00529, EC 2.7.7.4). Catalysed by bifunctional enzyme CysN/CysC: cysC (E6C72_08155), cysN (E6C72_30195); sulfate adenylyltransferase subunit 2: E6C72_08160, cysD (E6C72_30200).
(2) Adenylyl sulfate => 3'-Phosphoadenylyl sulfate. ATP + Adenylyl sulfate <=> ADP + 3'-Phosphoadenylyl sulfate (R00509, EC 2.7.1.25). Catalysed by bifunctional enzyme CysN/CysC: cysC, cysN.
(3) 3'-Phosphoadenylyl sulfate => Sulfite. Thioredoxin + 3'-Phosphoadenylyl sulfate <=> Thioredoxin disulfide + Sulfite + Adenosine 3',5'-bisphosphate (R02021, EC 1.8.4.8). Catalysed by phosphoadenosine phosphosulfate reductase: E6C72_08165.
(4) Sulfite => Hydrogen sulfide. Hydrogen sulfide + 3 NADP+ + 3 H2O <=> Sulfite + 3 NADPH + 3 H+ (R00858, EC 1.8.1.2). Catalysed by sulfite reductase (NADPH) hemoprotein beta-component: E6C72_08180.

[Further reactions]
- Thiosulfate => Sulfate. Thiosulfate + 5 H2O + 8 Ferricytochrome c <=> 2 Sulfate + 8 Ferrocytochrome c + 10 H+ (R10151). Catalysed by sulfur-oxidizing protein SoxY: E6C72_17520, E6C72_22470.
- Hydrogen sulfide => L-Cysteine. O-Acetyl-L-serine + Hydrogen sulfide <=> L-Cysteine + Acetate (R00897, EC 2.5.1.47). Catalysed by cysteine synthase: cysK (E6C72_06165), E6C72_09685, E6C72_11360.

[Modules complete in this genome]
- Cysteine biosynthesis, serine => cysteine (M00021)
